Path2Models BMID000000140844: Terpenoid backbone biosynthesis
Organism: Owenweeksia hongkongensis (strain DSM 17368 / JCM 12287 / NRRL B-23963)
15 reactions and 20 genes.
The model assigns no subsystems; reactions are grouped by the KEGG pathway of their KEGG reaction, so a group may be only a fragment of its pathway. Arrows are two-way because the pipeline did not curate directions.

1. Acetyl-CoA:acetyl-CoA C-acetyltransferase, EC 2.3.1.16, 2.3.1.9
   CoA + acetoacetyl-CoA(4-) <-> 2 acetyl-CoA(4-)  (intracellular)
   Genes: Oweho_1078
   KEGG R00238

2. 1-Deoxy-D-xylulose-5-phosphate pyruvate-lyase (carboxylating), EC 2.2.1.7
   H(+) + pyruvate + D-glyceraldehyde 3-phosphate <-> CO(2) + 1-deoxy-D-xylulose 5-phosphate(2-)  (intracellular)
   Genes: Oweho_2199 or MetaCyc_GHWV_2198_MONOMER
   KEGG R05636

3. ATP:(R)-5-diphosphomevalonate carboxy-lyase (adding ATP; isopentenyl-diphosphate-forming), EC 4.1.1.33
   H(+) + CO(2) + ADP + Isopentenyl diphosphate + phosphate <-> ATP + (R)-Mevalonate-5-diphosphate  (intracellular)
   Genes: Oweho_1866 or MetaCyc_GHWV_1865_MONOMER
   KEGG R01121

4. ATP:(R)-5-phosphomevalonate phosphotransferase, EC 2.7.4.2
   (R)-Mevalonate-5-diphosphate + ADP <-> H(+) + ATP + (R)-5-phosphonatomevalonate(3-)  (intracellular)
   KEGG R03245

5. ATP:(R)-mevalonate 5-phosphotransferase, EC 2.7.1.36
   H(+) + (R)-5-phosphonatomevalonate(3-) + ADP <-> ATP + (R)-mevalonate  (intracellular)
   Genes: Oweho_1865 or MetaCyc_GHWV_133_MONOMER or MetaCyc_GHWV_1864_MONOMER or MetaCyc_GHWV_3552_MONOMER
   KEGG R02245

6. (R)-Mevalonate:NAD+ oxidoreductase (CoA-acetylating), EC 1.1.1.88
   2 H(+) + 2 NADH(2-) + (3S)-3-hydroxy-3-methylglutaryl-CoA(5-) <-> CoA + (R)-mevalonate + 2 NAD(+)  (intracellular)
   Genes: Oweho_3554 or MetaCyc_GHWV_3553_MONOMER
   KEGG R02081

7. (R)-Mevalonate:NADP+ oxidoreductase (CoA acylating), EC 1.1.1.34
   2 H(+) + (3S)-3-hydroxy-3-methylglutaryl-CoA(5-) + 2 NADPH <-> CoA + (R)-mevalonate + 2 NADP(+)  (intracellular)
   Genes: Oweho_3554 or MetaCyc_GHWV_3553_MONOMER
   KEGG R02082

8. geranylgeranyl reductase, EC 1.3.1.83
   H(+) + Geranylgeranyl diphosphate + 3 NADPH <-> 3 NADP(+) + Phytyl diphosphate  (intracellular)
   Genes: MetaCyc_GHWV_2061_MONOMER
   KEGG R02063

9. 2-trans,6-trans-farnesol:NADP+ 1-oxidoreductase, EC 1.1.1.216
   H(+) + (2E,6E)-farnesal + NADPH <-> (2E,6E)-farnesol + NADP(+)  (intracellular)
   KEGG R03264

10. Isopentenyl-diphosphate delta3-delta2-isomerase, EC 5.3.3.2
   Dimethylallyl diphosphate <-> Isopentenyl diphosphate  (intracellular)
   Genes: Oweho_3543 or MetaCyc_GHWV_3542_MONOMER
   KEGG R01123

11. GPPSYN-RXN, EC 2.5.1.1, 2.5.1.10, 2.5.1.29
   Dimethylallyl diphosphate + Isopentenyl diphosphate <-> Geranyl diphosphate + diphosphate(3-)  (intracellular)
   Genes: Oweho_2019
   KEGG R01658

12. Geranyl-diphosphate:isopentenyl-diphosphate geranyltrans-transferase, EC 2.5.1.1, 2.5.1.10, 2.5.1.29
   Geranyl diphosphate + Isopentenyl diphosphate <-> diphosphate(3-) + Farnesyl diphosphate  (intracellular)
   Genes: Oweho_2019
   KEGG R02003

13. (2E,6E)-farnesyl-diphosphate:isopentenyl-diphosphate cistransferase (adding 8 isopentenyl units), EC 2.5.1.31
   Farnesyl diphosphate + 8 Isopentenyl diphosphate <-> 8 diphosphate(3-) + Undecaprenyl diphosphate  (intracellular)
   Genes: Oweho_2774 or MetaCyc_GHWV_2773_MONOMER
   KEGG R06447

14. trans,trans-Farnesyl-diphosphate:isopentenyl-diphosphate farnesyltranstransferase, EC 2.5.1.29
   Farnesyl diphosphate + Isopentenyl diphosphate <-> diphosphate(3-) + Geranylgeranyl diphosphate  (intracellular)
   Genes: Oweho_2019 or MetaCyc_GHWV_2018_MONOMER or MetaCyc_GHWV_2721_MONOMER
   KEGG R02061

15. (2E,6E)-farnesyl-diphosphate:isopentenyl-diphosphate farnesyltranstransferase (adding 5 isopentenyl units), EC 2.5.1.90
   Farnesyl diphosphate + 5 Isopentenyl diphosphate <-> 5 diphosphate(3-) + all-trans-Octaprenyl diphosphate  (intracellular)
   Genes: Oweho_2722
   KEGG R09248